A KEGG organism pathway
Organism: Brucella abortus bv. 1 9-941 (Prokaryotes > Bacteria > Alphaproteobacteria > Brucella)
Projected from a reference pathway through KEGG orthologs, so not all of it need apply to this organism.

Reactions
- L-Tyrosine <=> 3-(4-Hydroxyphenyl)pyruvate. L-Tyrosine + 2-Oxoglutarate <=> 3-(4-Hydroxyphenyl)pyruvate + L-Glutamate (R00734, EC 2.6.1.1, 2.6.1.9). Catalysed by aspartate aminotransferase: aspC (BruAb1_1488); histidinol-phosphate aminotransferase: BruAb1_0653, hisC (BruAb1_1963).
- 2-Hydroxy-5-carboxymethylmuconate semialdehyde <=> 5-Carboxymethyl-2-hydroxymuconate. 2-Hydroxy-5-carboxymethylmuconate semialdehyde + NAD+ + H2O <=> 5-Carboxymethyl-2-hydroxymuconate + NADH + H+ (R04418, EC 1.2.1.60). Catalysed by 5-carboxymethyl-2-hydroxymuconic-semialdehyde dehydrogenase: BruAb2_1097.
- 5-Carboxymethyl-2-hydroxymuconate <=> 5-Carboxy-2-oxohept-3-enedioate (R04379, EC 5.3.3.10). Catalysed by 5-carboxymethyl-2-hydroxymuconate isomerase: hpcD (BruAb2_1098).
- 3-Fumarylpyruvate => Pyruvate + Fumarate. 3-Fumarylpyruvate + H2O <=> Fumarate + Pyruvate (R01085, EC 3.7.1.20). Catalysed by fumarylpyruvate hydrolase: BruAb1_0063.
- 2-Hydroxyhepta-2,4-dienedioate => 2,4-Dihydroxyhept-2-enedioate. 2-Hydroxyhepta-2,4-dienedioate + H2O <=> 2,4-Dihydroxyhept-2-enedioate (R06897, EC 4.2.1.-). Catalysed by 2-oxo-hept-3-ene-1,7-dioate hydratase: hpaH (BruAb2_1094).
- 2,4-Dihydroxyhept-2-enedioate => Succinate semialdehyde. Succinate semialdehyde + Pyruvate <=> 2,4-Dihydroxyhept-2-enedioate (R01647, EC 4.1.2.52). Catalysed by 4-hydroxy-2-oxoheptanedioate aldolase: BruAb1_0857, BruAb2_1093.
- Succinate semialdehyde => Succinate. Succinate semialdehyde + NAD+ + H2O <=> Succinate + NADH + H+ (R00713, EC 1.2.1.16). Catalysed by succinate-semialdehyde dehydrogenase / glutarate-semialdehyde dehydrogenase: gabD (BruAb1_1628), BruAb2_0802, BruAb2_1016.
- Succinate semialdehyde => Succinate. Succinate semialdehyde + NADP+ + H2O <=> Succinate + NADPH + H+ (R00714, EC 1.2.1.16, 1.2.1.79). Catalysed by succinate-semialdehyde dehydrogenase / glutarate-semialdehyde dehydrogenase: gabD, BruAb2_0802, BruAb2_1016.
- 2-Oxohept-3-enedioate => 2,4-Dihydroxyhept-2-enedioate. 2-Oxohept-3-enedioate + H2O <=> 2,4-Dihydroxyhept-2-enedioate (R04132, EC 4.2.1.-). Catalysed by 2-oxo-hept-3-ene-1,7-dioate hydratase: hpaH.
- 3,4-Dihydroxyphenylethyleneglycol <=> 3,4-Dihydroxymandelaldehyde. 3,4-Dihydroxyphenylethyleneglycol + NAD+ <=> 3,4-Dihydroxymandelaldehyde + NADH + H+ (R04880, EC 1.1.1.1). Catalysed by alcohol dehydrogenase: BruAb2_0498; S-(hydroxymethyl)glutathione dehydrogenase / alcohol dehydrogenase: BruAb1_0127; alcohol dehydrogenase, propanol-preferring: BruAb1_0198.

This pathway is Tyrosine metabolism - Brucella abortus bv. 1 9-941.
KEGG pathway bmb00350
Class: Metabolism > Amino acid metabolism
